One subsystem of KBase model GCF_000960975.1, a genome-scale metabolic model of Martelella endophytica: 3 reactions and 3 genes.
The model file names no subsystems; reactions are grouped by the subsystem or pathway that their identifiers have in BiGG, VMH, KEGG or MetaCyc, so a group may be only a fragment of its pathway.

1. salicylate,NADH:oxygen oxidoreductase (1-hydroxylating,decarboxylating), EC 1.14.13.1
   NADH + O2 + 2 H+ + 3-Methylsalicylate → H2O + NAD + CO2 + 3-Methylcatechol  (cytosol)
   Genes: TM49_RS03750 and TM49_RS07370 and TM49_RS13150
   KEGG R06915

2. salicylate,NADH:oxygen oxidoreductase (1-hydroxylating,decarboxylating), EC 1.14.13.1
   NADH + O2 + 2 H+ + m-Cresotic acid → H2O + NAD + CO2 + 4-Methylcatechol  (cytosol)
   Genes: TM49_RS03750 and TM49_RS07370 and TM49_RS13150
   KEGG R06939

3. salicylate,NADH:oxygen oxidoreductase (1-hydroxylating,decarboxylating), EC 1.14.13.1
   NADH + O2 + 2 H+ + 4-Hydroxymethylsalicylate → H2O + NAD + CO2 + 4-Hydroxymethylcatechol  (cytosol)
   Genes: TM49_RS03750 and TM49_RS07370 and TM49_RS13150
   KEGG R06936

Subsystem: Naphthalene degradation